Phosphatidylcholine Biosynthesis PC(20:3(8Z,11Z,14Z)/22:4(7Z,10Z,13Z,16Z)) (SMP0070333, PW071349)

Organism: Mus musculus
Category: Metabolic
Propagated by homology from PW015573

Description:
Phosphatidylcholines (PC) are a class of phospholipids that incorporate a phosphocholine headgroup into a diacylglycerol backbone. They are the most abundant phospholipid in eukaryotic cell membranes and has both structural and signalling roles. In eukaryotes, there exist two phosphatidylcholine biosynthesis pathways: the Kennedy pathway and the methylation pathway. The Kennedy pathway begins with the direct phosphorylation of free choline into phosphocholine followed by conversion into CDP-choline and subsequently phosphatidylcholine. It is the major synthesis route in animals. The methylation pathway involves the 3 successive methylations of phosphatidylethanolamine to form phosphatidylcholine. The first reaction of the Kennedy pathway involves the cytosol-localized enzyme choline/ethanolamine kinase catalyzing the conversion of choline into phosphocholine. Second, choline-phosphate cytidylyltransferase, localized to the endoplasmic reticulum membrane, catalyzes the conversion of phosphocholine to CDP-choline. Last, choline/ethanolaminephosphotransferase catalyzes phosphatidylcholine biosynthesis from CDP-choline. It requires either magnesium or manganese ions as cofactors. A parallel Kennedy pathway forms phosphatidylethanolamine from ethanolamine - the only difference being a different enzyme, ethanolamine-phosphate cytidylyltransferase, catalyzing the second step. Phosphatidylethanolamine is also synthesized from phosphatidylserine in the mitochondrial membrane by phosphatidylserine decarboxylase. Phosphatidylethanolamine funnels into the methylation pathway in which phosphatidylethanolamine N-methyltransferase (PEMT) then catalyzes three sequential N-methylation steps to convert phosphatidylethanolamine to phosphatidylcholine. PEMT uses S-adenosyl-L-methionine as a methyl donor.

Reactions:
1. PS(20:3(8Z,11Z,14Z)/22:4(7Z,10Z,13Z,16Z)) => PE(20:3(8Z,11Z,14Z)/22:4(7Z,10Z,13Z,16Z)) + Carbon dioxide; enzyme: Phosphatidylserine decarboxylase proenzyme, mitochondrial (Pisd)
2. Transport: PE(20:3(8Z,11Z,14Z)/22:4(7Z,10Z,13Z,16Z)) [Endoplasmic Reticulum Membrane] => PE(20:3(8Z,11Z,14Z)/22:4(7Z,10Z,13Z,16Z)) [Mitochondrial membrane]
3. Transport: PE(20:3(8Z,11Z,14Z)/22:4(7Z,10Z,13Z,16Z)) [Mitochondrial Inner Membrane] => PE(20:3(8Z,11Z,14Z)/22:4(7Z,10Z,13Z,16Z)) [Mitochondrial membrane]
4. PE(20:3(8Z,11Z,14Z)/22:4(7Z,10Z,13Z,16Z)) + S-Adenosylmethionine => S-Adenosylhomocysteine + PE-NMe(20:3(8Z,11Z,14Z)/22:4(7Z,10Z,13Z,16Z)); enzyme: Phosphatidylethanolamine N-methyltransferase (Pemt)
5. PE-NMe(20:3(8Z,11Z,14Z)/22:4(7Z,10Z,13Z,16Z)) + S-Adenosylmethionine => S-Adenosylhomocysteine + PE-NMe2(20:3(8Z,11Z,14Z)/22:4(7Z,10Z,13Z,16Z)); enzyme: Phosphatidylethanolamine N-methyltransferase (Pemt); EC 2.1.1.71
6. PE-NMe2(20:3(8Z,11Z,14Z)/22:4(7Z,10Z,13Z,16Z)) + S-Adenosylmethionine => S-Adenosylhomocysteine + PC(20:3(8Z,11Z,14Z)/22:4(7Z,10Z,13Z,16Z)); enzyme: Phosphatidylethanolamine N-methyltransferase (Pemt); EC 2.1.1.71
7. Transport: PC(20:3(8Z,11Z,14Z)/22:4(7Z,10Z,13Z,16Z)) [Endoplasmic Reticulum Membrane] => PC(20:3(8Z,11Z,14Z)/22:4(7Z,10Z,13Z,16Z)) [Mitochondrial membrane]
8. Ethanolamine + Adenosine triphosphate => Adenosine diphosphate + Hydrogen Ion + O-Phosphoethanolamine; enzyme: Choline kinase alpha (Chka); EC 2.7.1.82
9. Cytidine triphosphate + O-Phosphoethanolamine => CDP-Ethanolamine + Pyrophosphate; enzyme: Ethanolamine-phosphate cytidylyltransferase (Pcyt2); EC 2.7.7.14
10. CDP-Ethanolamine + DG(20:3(8Z,11Z,14Z)/22:4(7Z,10Z,13Z,16Z)/0:0) => Cytidine monophosphate + PE(20:3(8Z,11Z,14Z)/22:4(7Z,10Z,13Z,16Z)); enzyme: Choline/ethanolaminephosphotransferase 1 (Cept1)
11. Choline + Adenosine triphosphate => Adenosine diphosphate + Phosphorylcholine; enzyme: Choline kinase alpha (Chka)
12. Cytidine triphosphate + Phosphorylcholine => CDP-Choline + Pyrophosphate; enzyme: Choline-phosphate cytidylyltransferase A (Pcyt1a); EC 2.7.7.15
13. CDP-Choline + DG(20:3(8Z,11Z,14Z)/22:4(7Z,10Z,13Z,16Z)/0:0) => Cytidine monophosphate + Hydrogen Ion + PC(20:3(8Z,11Z,14Z)/22:4(7Z,10Z,13Z,16Z)); enzyme: Choline/ethanolaminephosphotransferase 1 (Cept1)

Proteins:
Choline-phosphate cytidylyltransferase A (Pcyt1a, P49586); Ethanolamine-phosphate cytidylyltransferase (Pcyt2, Q922E4); Choline kinase alpha (Chka, O54804); Choline/ethanolaminephosphotransferase 1 (Cept1, Q8BGS7); Phosphatidylethanolamine N-methyltransferase (Pemt, Q61907); Phosphatidylserine decarboxylase proenzyme, mitochondrial (Pisd, Q8BSF4)

Metabolites:
Adenosine diphosphate; Adenosine triphosphate; CDP-Choline; CDP-Ethanolamine; Carbon dioxide; Choline; Cytidine monophosphate; Cytidine triphosphate; DG(20:3(8Z,11Z,14Z)/22:4(7Z,10Z,13Z,16Z)/0:0); Ethanolamine; Hydrogen Ion; O-Phosphoethanolamine; PC(20:3(8Z,11Z,14Z)/22:4(7Z,10Z,13Z,16Z)); PE(20:3(8Z,11Z,14Z)/22:4(7Z,10Z,13Z,16Z)); PE-NMe(20:3(8Z,11Z,14Z)/22:4(7Z,10Z,13Z,16Z)); PE-NMe2(20:3(8Z,11Z,14Z)/22:4(7Z,10Z,13Z,16Z)); PS(20:3(8Z,11Z,14Z)/22:4(7Z,10Z,13Z,16Z)); Phosphorylcholine; Pyrophosphate; S-Adenosylhomocysteine; S-Adenosylmethionine